v4.1.2 (Halion1/dFBA-Y.lipo), a genome-scale metabolic model of Yarrowia lipolytica: subsystems with one or two reactions

Cell cycle - yeast
1. acid phosphatase (secreted) (y000116), EC 3.1.3.2
   H2O + FMN → phosphate + riboflavin  (extracellular)
   Genes: YALI0C06930g
   Evidence: PMID 13405892
   Note: Reaction curated in iYali4.0

Atrazine degradation
1. urea carboxylase (y001075), EC 3.5.1.54, 6.3.4.6
   ATP + bicarbonate + urea → ADP + H+ + phosphate + urea-1-carboxylic acid  (cytoplasm)
   Genes: YALI0B14619g or YALI0E07271g or YALI0E35156g
2. allophanate hydrolase (y000191), EC 3.5.1.54, 6.3.4.6
   3 H+ + H2O + urea-1-carboxylic acid → 2 ammonium + 2 CO2  (cytoplasm)
   Genes: YALI0B14619g or YALI0E07271g or YALI0E35156g

Other types of O-glycan biosynthesis
1. alpha 1,2-mannosyltransferase (y000192), EC 2.4.1.-
   beta-D-mannosyldiacetylchitobiosyldiphosphodolichol + GDP-alpha-D-mannose → alpha-D-mannosyl-beta-D-mannosyldiacetylchitobiosyldiphosphodolichol + GDP + H+  (Golgi)
   Genes: YALI0A06589g or YALI0B01672g or YALI0E01892g or YALI0F25817g
   Evidence: PMID 14752117, 21623372, 8631921, 9020857
2. dolichyl-phosphate-mannose--protein mannosyltransferase (y000362), EC 2.4.1.109
   dolichyl D-mannosyl phosphate → dolichyl phosphate + H+ + mannan  (endoplasmic reticulum)
   Genes: YALI0E09493g or (YALI0C23969g and YALI0D07370g)
   Note: Reaction included due to orthology and bidirectional BLAST with S. cerevisiae gene, added by getModelFromHomology, manual curated grRules

Various types of N-glycan biosynthesis
1. alpha 1,2-mannosyltransferase (y000192), EC 2.4.1.-
   beta-D-mannosyldiacetylchitobiosyldiphosphodolichol + GDP-alpha-D-mannose → alpha-D-mannosyl-beta-D-mannosyldiacetylchitobiosyldiphosphodolichol + GDP + H+  (Golgi)
   Genes: YALI0A06589g or YALI0B01672g or YALI0E01892g or YALI0F25817g
   Evidence: PMID 14752117, 21623372, 8631921, 9020857
2. beta-1,4 mannosyltransferase (y000228), EC 2.4.1.142
   GDP-alpha-D-mannose + N,N'-diacetylchitobiosyldiphosphodolichol → beta-D-mannosyldiacetylchitobiosyldiphosphodolichol + GDP  (cytoplasm)
   Genes: YALI0E34133g
   Evidence: PMID 6368538
   Note: Reaction included due to orthology with S. cerevisiae gene, added by getModelFromHomology

Phosphonate and phosphinate metabolism
1. choline phosphate cytididyltransferase (y000274), EC 2.7.7.15
   choline phosphate + CTP + H+ → CDP-choline + diphosphate  (cytoplasm)
   Genes: YALI0D18271g
   Note: Reaction included due to orthology and bidirectional BLAST with S. cerevisiae gene, added by getModelFromHomology
2. phosphoethanolamine cytidyltransferase (y000885), EC 2.7.7.14
   CTP + H+ + O-phosphoethanolamine → CDP-ethanolamine + diphosphate  (cytoplasm)
   Genes: YALI0C06303g
   Note: Reaction included due to orthology with S. cerevisiae gene, added by getModelFromHomology

Mannose type O-glycan biosynthesis
1. dolichyl-phosphate-mannose--protein mannosyltransferase (y000362), EC 2.4.1.109
   dolichyl D-mannosyl phosphate → dolichyl phosphate + H+ + mannan  (endoplasmic reticulum)
   Genes: YALI0E09493g or (YALI0C23969g and YALI0D07370g)
   Note: Reaction included due to orthology and bidirectional BLAST with S. cerevisiae gene, added by getModelFromHomology, manual curated grRules

Carbapenem biosynthesis
1. glutamate 5-kinase (y000468), EC 2.7.2.11
   ATP + L-glutamate → ADP + L-gamma-glutamyl phosphate  (cytoplasm)
   Genes: YALI0A19206g
   Note: Reaction included due to orthology and bidirectional BLAST with S. cerevisiae gene, added by getModelFromHomology
2. glutamate-5-semialdehyde dehydrogenase (y000473), EC 1.2.1.41
   H+ + L-gamma-glutamyl phosphate + NADPH → L-glutamic 5-semialdehyde + NADP(+) + phosphate  (cytoplasm)
   Genes: YALI0E30481g
   Note: Reaction included due to orthology and bidirectional BLAST with S. cerevisiae gene, added by getModelFromHomology

Sulfur relay system
1. hydrogen peroxide reductase (thioredoxin) (y000552), EC 1.11.1.15
   hydrogen peroxide + TRX1 → 2 H2O + TRX1 disulphide  (peroxisome)
   Genes: YALI0E31647g and YALI0E25091g
   Evidence: PMID 14640681
   Note: Reaction included due to orthology and bidirectional BLAST with S. cerevisiae gene, added by getModelFromHomology, manual curated grRules

Phagosome
1. V-ATPase, Golgi (y001085), EC 3.1.-.-, 3.6.3.14
   ATP [cytoplasm] + H+ [cytoplasm] + H2O [cytoplasm] → ADP [cytoplasm] + 2 H+ [Golgi] + phosphate [cytoplasm]
   Genes: YALI0E27346g and YALI0A09900g and YALI0F24475g and YALI0D00583g and YALI0E16192g and YALI0F09405g and YALI0E11355g and YALI0A11143g and YALI0F16181g and YALI0E09933g and YALI0F15631g and YALI0E31471g and YALI0E08617g
   Evidence: PMID 11278748, 11836511
2. V-ATPase, vacuole (y001086), EC 3.1.-.-, 3.6.3.14
   ATP [cytoplasm] + H+ [cytoplasm] + H2O [cytoplasm] → ADP [cytoplasm] + 2 H+ [vacuole] + phosphate [cytoplasm]
   Genes: YALI0E27346g and YALI0A09900g and YALI0F24475g and YALI0D00583g and YALI0E16192g and YALI0F09405g and YALI0E11355g and YALI0A11143g and YALI0F16181g and YALI0E09933g and YALI0F15631g and YALI0E31471g and YALI0E08617g
   Evidence: PMID 11278748, 11836511

AGE-RAGE signaling pathway in diabetic complications
1. PI 4,5-P2 phospholipase C (y103082), EC 3.1.4.11
   H2O + 1-phosphatidyl-1D-myo-inositol 4,5-bisphosphate → H+ + 1D-myo-inositol 1,4,5-trisphosphate + diglyceride  (cytoplasm)
   Genes: YALI0C04180g
   Evidence: PMID 17382260
   Note: Reaction included due to bidirectional BLAST with S. cerevisiae gene, collapsed lipid metabolism
2. PI 4,5-P2 phospholipase C (y103090), EC 3.1.4.11
   H2O + 1-phosphatidyl-1D-myo-inositol 4,5-bisphosphate → 1D-myo-inositol 1,4,5-trisphosphate + H+ + diglyceride  (nucleus)
   Genes: YALI0C04180g
   Evidence: PMID 17382260
   Note: Reaction included due to bidirectional BLAST with S. cerevisiae gene, collapsed lipid metabolism

Transport, envelope
1. 1-phosphatidyl-1D-myo-inositol 4,5-bisphosphate transport, cell envelope-cytoplasm (y103616)
   1-phosphatidyl-1D-myo-inositol 4,5-bisphosphate [cell envelope] ⇌ 1-phosphatidyl-1D-myo-inositol 4,5-bisphosphate [cytoplasm]
   Note: Collapsed lipid metabolism
2. 1-phosphatidyl-1D-myo-inositol 4-phosphate transport, cell envelope-cytoplasm (y103624)
   1-phosphatidyl-1D-myo-inositol 4-phosphate [cell envelope] ⇌ 1-phosphatidyl-1D-myo-inositol 4-phosphate [cytoplasm]
   Note: Collapsed lipid metabolism

Transport, nucleus
1. 1-phosphatidyl-1D-myo-inositol 4,5-bisphosphate transport, nucleus-cytoplasm (y103632)
   1-phosphatidyl-1D-myo-inositol 4,5-bisphosphate [nucleus] ⇌ 1-phosphatidyl-1D-myo-inositol 4,5-bisphosphate [cytoplasm]
   Note: Collapsed lipid metabolism
2. diglyceride transport, nucleus-cytoplasm (y103640)
   diglyceride [nucleus] ⇌ diglyceride [cytoplasm]
   Note: Collapsed lipid metabolism

Transport, vacuolar membrane
1. 1-phosphatidyl-1D-myo-inositol 3,5-bisphosphate transport, vacuolar membrane-cytoplasm (y103654)
   1-phosphatidyl-1D-myo-inositol 3,5-bisphosphate [vacuolar membrane] ⇌ 1-phosphatidyl-1D-myo-inositol 3,5-bisphosphate [cytoplasm]
   Note: Collapsed lipid metabolism

Transport, mitochondrial membrane
1. diglyceride transport, mitochondrial membrane-cytoplasm (y103672)
   diglyceride [mitochondrial membrane] ⇌ diglyceride [cytoplasm]
   Note: Collapsed lipid metabolism
2. linoleoyl-CoA transport, cytoplasm-mitochondrial membrane (y300020)
   linoleoyl-CoA [cytoplasm] ⇌ linoleoyl-CoA [mitochondrial membrane]
   Note: Manual curation from iYali4

Transport, ER membrane to nucleus
1. 1-phosphatidyl-1D-myo-inositol transport, ER membrane-nucleus (y103929)
   1-phosphatidyl-1D-myo-inositol [endoplasmic reticulum membrane] ⇌ 1-phosphatidyl-1D-myo-inositol [nucleus]
   Note: Collapsed lipid metabolism

Transport, peroxisome
1. fatty acyl-CoA transport via ABC system (C18:2) (y300014)
   ATP [cytoplasm] + H2O [cytoplasm] + linoleoyl-CoA [cytoplasm] → ADP [cytoplasm] + H+ [cytoplasm] + phosphate [cytoplasm] + linoleoyl-CoA [peroxisome]
   Genes: YALI0D04246g and YALI0A06655g
   Note: Manual curation from iYali4
2. octadecenoate (n-C18:1) transport, cytoplasm-peroxisome (y300017)
   linoleate [cytoplasm] ⇌ linoleate [peroxisome]
   Genes: YALI0C04092g
   Note: Manual curation from iYali4

Transport, mitochondrion
1. Leucine transport (y300030)
   L-leucine [mitochondrion] → L-leucine [cytoplasm]
   Note: Manual curation from iYali4